Transport in Fusobacterium nucleatum
Subsystem of 155615.5 (emmamglass/Bacterial_Pathogens_GENRE_Database), a genome-scale metabolic model of Fusobacterium nucleatum. It holds 38 reactions.
The model file names no subsystems; reactions are grouped by the subsystem or pathway that their identifiers have in BiGG, VMH, KEGG or MetaCyc, so a group may be only a fragment of its pathway.

- 3MOP [extracellular] <=> 3MOP [cytosol]. 3-Methyl-2-oxopentanoate transport, diffusion, mitochondrial, no gene assigned.
- 2 H+ [extracellular] + Mg [extracellular] <=> 2 H+ [cytosol] + Mg [cytosol]. magnesium (Mg+2) transport in/out via proton antiport (periplasm), no gene assigned.
- Ca2+ [extracellular] + Na+ [extracellular] <=> Ca2+ [cytosol] + Na+ [cytosol]. calcium / sodium antiporter, no gene assigned.
- CoproporphyrinogenIII [extracellular] <=> CoproporphyrinogenIII [cytosol]. -, no gene assigned.
- Tetrathionate [extracellular] + methymenaquinol 7 [extracellular] <=> methylmenaquinone 7 [cytosol] + 2 H2S2O3 [cytosol]. Tetrathionate Reductase, no gene assigned.
- Tetrathionate [extracellular] + Ubiquinol-8 [extracellular] <=> 2 H2S2O3 [cytosol] + Ubiquinone-8 [cytosol]. Tetrathionate Reductase, no gene assigned.
- 2 fe3 [extracellular] + methymenaquinol 7 [extracellular] <=> 2 H+ [cytosol] + 2 Fe2+ [cytosol] + methylmenaquinone 7 [cytosol]. Fe (III) Reductase (methylmenaquinone 7: 2H per 2 e-), no gene assigned.
- Manganese(IV) oxide [extracellular] + 2 H+ [extracellular] + methymenaquinol 7 [extracellular] <=> Mn2+ [cytosol] + 2 H2O [cytosol] + methylmenaquinone 7 [cytosol]. Manganese oxide reductase, no gene assigned.
- Mn2+ [extracellular] + H+ [extracellular] <=> Mn2+ [cytosol] + H+ [cytosol]. manganese transport in via proton symport (EC 2.A.55.-.-), no gene assigned.
- methymenaquinol 7 [extracellular] + 2 Co3+ [extracellular] <=> 2 H+ [cytosol] + 2 Co2+ [cytosol] + methylmenaquinone 7 [cytosol]. Co(III) Reductase: S. oneidensis, no gene assigned.
- H+ [extracellular] + Co2+ [extracellular] <=> H+ [cytosol] + Co2+ [cytosol]. cobalt (Co+2) transport out via proton antiport (periplasm), no gene assigned.
- O2 [extracellular] + ProtoporphyrinogenIX [extracellular] <=> Protoporphyrin [cytosol]. Protoporphyrinogen oxidase, no gene assigned.
- Dethiobiotin [extracellular] <=> Dethiobiotin [cytosol]. Transport of dethiobiotin, mitochondrial, no gene assigned.
- Agmatine [extracellular] + L-Arginine [extracellular] <=> L-Arginine [cytosol] + Agmatine [cytosol]. Arginine/agmatine antiport (periplasm), no gene assigned.
- L-Arginine [extracellular] + L-Glutamine [extracellular] <=> L-Arginine [cytosol] + L-Glutamine [cytosol]. sodium independent glutamine/arginine exchange, no gene assigned.
- TPP [extracellular] <=> TPP [cytosol]. Mitochondrial thiamine pyrophosphate carrier 1, no gene assigned.
- 2 H+ [extracellular] + K+ [extracellular] <=> K+ [cytosol] + 2 H+ [cytosol]. electrogenic potassium:proton antiport, no gene assigned.
- 2 H+ [extracellular] + 2 L-Leucine [extracellular] <=> 2 H+ [cytosol] + 2 L-Leucine [cytosol]. Cotransport of L-leucine and H+, no gene assigned.
- 2 Cl- [extracellular] + H+ [extracellular] <=> H+ [cytosol] + 2 Cl- [cytosol]. Chloride/Proton Antiport, no gene assigned.
- H+ [extracellular] <=> NADH [cytosol] + H+ [cytosol]. Nadh Transport, Glyoxysome, no gene assigned.
- L-Tyrosine [extracellular] + H+ [extracellular] <=> H+ [cytosol] + L-Tyrosine [cytosol]. Trans-Rxnbwi-115637.Ce.Maizeexp.Tyr_Tyr (EC 2.A.3.1.-), no gene assigned.
- 2 Glycine [extracellular] + 2 H+ [extracellular] <=> 2 Glycine [cytosol] + 2 H+ [cytosol]. Cotransport of L-glycine and H+, no gene assigned.
- H+ [extracellular] + L-Asparagine [extracellular] <=> H+ [cytosol] + L-Asparagine [cytosol]. Trans-Rxnbwi-115637.Ce.Maizeexp.Asn_Asn, no gene assigned.
- N2 [extracellular] <=> N2 [cytosol]. Nitrogen exchange, diffusion, no gene assigned.
- 2 L-Methionine [extracellular] + 2 H+ [extracellular] <=> 2 L-Methionine [cytosol] + 2 H+ [cytosol]. Cotransport of L-methionine and H+, no gene assigned.
- 2 H+ [extracellular] + 2 L-Cysteine [extracellular] <=> 2 H+ [cytosol] + 2 L-Cysteine [cytosol]. Cotransport of L-cysteine and H+, no gene assigned.
- L-Lysine [extracellular] <=> L-Lysine [cytosol]. L-lysine transport via diffusion (extracellular to periplasm), no gene assigned.
- 2 L-Phenylalanine [extracellular] + 2 H+ [extracellular] <=> 2 L-Phenylalanine [cytosol] + 2 H+ [cytosol]. Cotransport of L-phenylalanine and H+, no gene assigned.
- H+ [extracellular] + L-Proline [extracellular] <=> H+ [cytosol] + L-Proline [cytosol]. Trans-Rxnbwi-115637.Ce.Maizeexp.Pro_Pro, no gene assigned.
- L-Glutamate [extracellular] + L-Proline [extracellular] <=> L-Glutamate [cytosol] + L-Proline [cytosol]. -, no gene assigned.
- 2 L-Serine [extracellular] + 2 H+ [extracellular] <=> 2 L-Serine [cytosol] + 2 H+ [cytosol]. Cotransport of L-serine and H+, no gene assigned.
- L-Tryptophan [extracellular] + H+ [extracellular] <=> L-Tryptophan [cytosol] + H+ [cytosol]. Trans-Rxnbwi-115637.Ce.Maizeexp.Trp_Trp (EC 2.A.3.1.-), no gene assigned.
- 2 H+ [extracellular] + 2 L-Histidine [extracellular] <=> 2 H+ [cytosol] + 2 L-Histidine [cytosol]. Cotransport of L-histidine and H+, no gene assigned.
- H+ [extracellular] + L-Threonine [extracellular] <=> H+ [cytosol] + L-Threonine [cytosol]. Trans-Rxnbwi-115637.Ce.Maizeexp.Thr_Thr, no gene assigned.
- H+ [extracellular] + L-Isoleucine [extracellular] <=> H+ [cytosol] + L-Isoleucine [cytosol]. Trans-Rxnbwi-115637.Ce.Maizeexp.Ile_Ile, no gene assigned.
- 2 L-Alanine [extracellular] + 2 H+ [extracellular] <=> 2 L-Alanine [cytosol] + 2 H+ [cytosol]. Cotransport of L-alanine and H+, no gene assigned.
- H+ [extracellular] + L-Valine [extracellular] <=> H+ [cytosol] + L-Valine [cytosol]. Trans-Rxnbwi-115637.Ce.Maizeexp.Val_Val, no gene assigned.
- L-Aspartate [extracellular] + 3 H+ [extracellular] <=> L-Aspartate [cytosol] + 3 H+ [cytosol]. L-asparate transport via proton symport (3 H), no gene assigned.